Nicotinate and nicotinamide metabolism - Arthrobacter sp. 7749
KEGG pathway artq00760
Organism: Arthrobacter sp. 7749 (Prokaryotes > Bacteria > Actinomycetota > Arthrobacter)
The steps and any description are KEGG's general ones. This genome's genes are matched to them by orthology.
Class: Metabolism > Metabolism of cofactors and vitamins

[NAD biosynthesis, aspartate => quinolinate => NAD (module M00115, complete in this genome)]
1. L-Aspartate => Iminoaspartate. L-Aspartate + Oxygen <=> Iminoaspartate + Hydrogen peroxide (R00481, EC 1.4.3.16). Catalysed by L-aspartate oxidase: nadB (CGQ24_12220). Alternatively: L-Aspartate + NAD+ <=> Iminoaspartate + NADH + H+ (R07410, EC 1.4.1.21). Catalysed by aspartate dehydrogenase: CGQ24_08975. Alternatively: L-Aspartate + NADP+ <=> Iminoaspartate + NADPH + H+ (R07407, EC 1.4.1.21). Catalysed by aspartate dehydrogenase: CGQ24_08975.
2. Iminoaspartate => Quinolinate. Quinolinate + 2 H2O + Orthophosphate <=> Iminoaspartate + Glycerone phosphate (R04292, EC 2.5.1.72). Catalysed by quinolinate synthase: CGQ24_12225.
3. Quinolinate => Nicotinate D-ribonucleotide. Nicotinate D-ribonucleotide + Diphosphate + CO2 <=> Quinolinate + 5-Phospho-alpha-D-ribose 1-diphosphate (R03348, EC 2.4.2.19). Catalysed by nicotinate-nucleotide pyrophosphorylase (carboxylating): CGQ24_12215.
4. Nicotinate D-ribonucleotide <=> Deamino-NAD+. ATP + Nicotinate D-ribonucleotide <=> Diphosphate + Deamino-NAD+ (R03005, EC 2.7.7.18). Catalysed by nicotinate-nucleotide adenylyltransferase: CGQ24_09185.
5. Deamino-NAD+ => NAD+. ATP + Deamino-NAD+ + Ammonia <=> AMP + Diphosphate + NAD+ (R00189, EC 6.3.1.5). Catalysed by NAD+ synthase: CGQ24_18230.

[Further reactions]
- Succinate semialdehyde => Succinate. Succinate semialdehyde + NAD+ + H2O <=> Succinate + NADH + H+ (R00713, EC 1.2.1.16). Catalysed by succinate-semialdehyde dehydrogenase / glutarate-semialdehyde dehydrogenase: CGQ24_04650, CGQ24_10975, CGQ24_15220.
- Succinate semialdehyde => Succinate. Succinate semialdehyde + NADP+ + H2O <=> Succinate + NADPH + H+ (R00714, EC 1.2.1.16, 1.2.1.79). Catalysed by succinate-semialdehyde dehydrogenase / glutarate-semialdehyde dehydrogenase: CGQ24_04650, CGQ24_10975, CGQ24_15220.
- Nicotinate D-ribonucleotide <=> Nicotinate. Nicotinate D-ribonucleotide + Diphosphate + ADP + Orthophosphate <=> Nicotinate + 5-Phospho-alpha-D-ribose 1-diphosphate + ATP + H2O + H+ (R01724, EC 6.3.4.21). Catalysed by nicotinate phosphoribosyltransferase: CGQ24_12420.
- Nicotinate D-ribonucleotide => Nicotinate D-ribonucleoside. Nicotinate D-ribonucleotide + H2O <=> Nicotinate D-ribonucleoside + Orthophosphate (R03346, EC 3.1.3.5). Catalysed by 5'-nucleotidase: CGQ24_18080.
- Nicotinate D-ribonucleoside <=> Nicotinate. Nicotinate D-ribonucleoside + Orthophosphate <=> Nicotinate + alpha-D-Ribose 1-phosphate + H+ (R02295, EC 2.4.2.1). Catalysed by purine-nucleoside phosphorylase: CGQ24_15015.
- Deamino-NAD+ => Nicotinate D-ribonucleotide. Deamino-NAD+ + H2O <=> AMP + Nicotinate D-ribonucleotide (R03004, EC 3.6.1.22). Catalysed by NAD+ diphosphatase: CGQ24_12795.
- Nicotinamide => Nicotinate. Nicotinamide + H2O <=> Nicotinate + Ammonia (R01268, EC 3.5.1.19). Catalysed by nicotinamidase/pyrazinamidase: CGQ24_12425.
- NAD+ => Nicotinamide D-ribonucleotide. NAD+ + H2O <=> AMP + Nicotinamide D-ribonucleotide (R00103, EC 3.6.1.22). Catalysed by NAD+ diphosphatase: CGQ24_12795.
- Nicotinamide D-ribonucleotide <=> NAD+. ATP + Nicotinamide D-ribonucleotide <=> Diphosphate + NAD+ (R00137, EC 2.7.7.18). Catalysed by nicotinate-nucleotide adenylyltransferase: CGQ24_09185.
- NAD+ => NADP+. ATP + NAD+ <=> ADP + NADP+ (R00104, EC 2.7.1.23). Catalysed by NAD+ kinase: CGQ24_07085.
- Nicotinamide D-ribonucleotide <=> Nicotinamide. Nicotinamide D-ribonucleotide + Diphosphate <=> Nicotinamide + 5-Phospho-alpha-D-ribose 1-diphosphate (R01271, EC 2.4.2.12). Catalysed by nicotinamide phosphoribosyltransferase: CGQ24_03600.
- Nicotinamide D-ribonucleotide => Nicotinate D-ribonucleotide. Nicotinamide D-ribonucleotide + H2O <=> Nicotinate D-ribonucleotide + Ammonia (R02322, EC 3.5.1.42). Catalysed by nicotinamide-nucleotide amidase: CGQ24_13570.
- Nicotinamide D-ribonucleotide => Nicotinamide-beta-riboside. Nicotinamide D-ribonucleotide + H2O <=> Nicotinamide-beta-riboside + Orthophosphate (R02323, EC 3.1.3.5). Catalysed by 5'-nucleotidase: CGQ24_18080.
- Nicotinamide-beta-riboside <=> Nicotinamide. Nicotinamide-beta-riboside + Orthophosphate <=> Nicotinamide + alpha-D-Ribose 1-phosphate (R02294, EC 2.4.2.1). Catalysed by purine-nucleoside phosphorylase: CGQ24_15015.

[Modules complete in this genome]
- NAD biosynthesis, aspartate => quinolinate => NAD (M00115)
